Organism: Saccharomyces cerevisiae
Category: Metabolite Pathway / Metabolic

Summary
The biosynthesis of cardiolipin (CL) begins in the endoplasmic reticulum. Glycerone phosphate interacts with an NADPH resulting in the release of NADP and glycerol 3-phosphate. Glycerol 3-phosphate reacts with glycerol-3-phosphate O-acyltransferase resulting in the release of 1-acyl-sn-glycerol 3-phosphate (lysophosphatidic acid or LysoPA). The resulting compound reacts with an acyl-CoA via lysophosphatidate acyltransferase, resulting in the release of a phosphatidic acid (PA or 1,2-diacyl-sn-glycerol 3-phosphate). Phosphatidic acid is transported to the mitochondrial outer membrane. Once in, it gets transported into the mitochondrial inner membrane. The phosphatidic acid reacts with cytidine triphosphate through a phosphatidate cytidyltransferase resulting in the release of a CDP-diacylglycerol (CDP-DG). The resulting compound reacts with a glycerol 3-phosphate through a CDP-diacylglycerol-glycerol-3-phosphate 3-phosphatidyltransferase resulting in the release of cytidine monophosphate and phosphatidylglycerophosphate (PGP). PGP reacts with phosphatidylglycerophosphatase GEP4 resulting in the release of phosphatidylglycerol (PG). PG reacts with a CDP-DG through a cardiolipin synthase resulting in the release of CL and cytidine monophosphate. Cardiolipin remodelling begins with the removal of an acyl chain to form 1-monolysocardiolipin (1-MLCL) via the lipase Cld1p. This is followed by the enzyme Taz1p transferring an acyl chain from a phospholipid (e.g. phosphatidylcholine) to reform cardiolipin.

Proteins
Glycerol-3-phosphate O-acyltransferase 2 (GPT2, P36148); Glycerol-3-phosphate O-acyltransferase 1 (SCT1, P32784); acyl-CoA:lyso-phospholipid acyltransferase (ALE1, Q08548); Probable 1-acyl-sn-glycerol-3-phosphate acyltransferase (SLC1, P33333); Lipase 4 (TGL4, P36165); Lysophosphatidic acid:oleoyl-CoA acyltransferase 1 (LOA1, Q06508); Lipase 5 (TGL5, Q12043); CDP-diacylglycerol--glycerol-3-phosphate 3-phosphatidyltransferase (PGS1, P25578); Phosphatidate cytidylyltransferase, mitochondrial (TAM41, P53230); Phosphatidylglycerophosphatase GEP4, mitochondrial (GEP4, P38812); Protein UPS1, mitochondrial (UPS1, Q05776); Mitochondrial distribution and morphology protein 34 (MDM34, P53083); Phosphatidate cytidylyltransferase (CDS1, P38221); Mitochondrial distribution and morphology protein 35 (MDM35, O60200); Maintenance of mitochondrial morphology protein 1 (MMM1, P41800); Mitochondrial distribution and morphology protein 10 (MDM10, P18409); Mitochondrial distribution and morphology protein 12 (MDM12, Q92328); Cardiolipin synthase (CMP-forming) (CRD1, Q07560); lipase Cldp1 (CENPK1137D_3078, N1P9W4); transacylase Taz1p (CENPK1137D_1833, N1NWI7)

Metabolites
(2E)-Hexadecenoyl-CoA; 1-MLCL(0:0/16:0/16:0/16:0); 1-palmitoylglycerol 3-phosphate; 2-MLCL(16:0/16:0/16:0/0:0); CDP-DG(10:0/10:0); CDP-DG(24:1(11Z)/24:0); CL(10:0/10:0/24:1(11Z)/24:0); Coenzyme A; Cytidine monophosphate; Cytidine triphosphate; Glycerol 3-phosphate; Glycerone phosphate; Hydrogen Ion; NADP; NADPH; PA(10:0/10:0); PG(10:0/10:0); PGP(10:0/10:0); Palmityl-CoA; Phosphate; Pyrophosphate; Water

Reactions
1. Hydrogen Ion + Glycerone phosphate + NADPH => NADP + Glycerol 3-phosphate
2. (2E)-Hexadecenoyl-CoA + Glycerol 3-phosphate => Coenzyme A + 1-palmitoylglycerol 3-phosphate; catalysed by Glycerol-3-phosphate O-acyltransferase (GPT2, SCT1)
3. Palmityl-CoA + 1-palmitoylglycerol 3-phosphate => Coenzyme A + PA(10:0/10:0); catalysed by oleoyl-CoA: lysophosphatidate acyltransferase (LOA1, ALE1, TGL4, SLC1, TGL5)
4. Transport: PA(10:0/10:0) [Mitochondrial Outer Membrane] => PA(10:0/10:0) [Inner Membrane]; transporter: Ups1/Mdm35p heterodimer (UPS1, MDM35)
5. Transport: PA(10:0/10:0) [Endoplasmic Reticulum] => PA(10:0/10:0) [Mitochondrial Outer Membrane]; transporter: ERMES COMPLEX (MMM1, MDM12, MDM10, MDM34)
6. Cytidine triphosphate + Hydrogen Ion + PA(10:0/10:0) => CDP-DG(10:0/10:0) + Pyrophosphate; catalysed by Phosphatidate cytidylyltransferase (CDS1, TAM41); EC 2.7.7.41
7. CDP-DG(10:0/10:0) + Glycerol 3-phosphate => Cytidine monophosphate + PGP(10:0/10:0) + Hydrogen Ion; catalysed by CDP-diacylglycerol--glycerol-3-phosphate 3-phosphatidyltransferase (PGS1); EC 2.7.8.5
8. PGP(10:0/10:0) + Water => PG(10:0/10:0) + Phosphate; catalysed by Phosphatidylglycerophosphatase GEP4, mitochondrial (GEP4); EC 3.1.3.27
9. PG(10:0/10:0) + CDP-DG(24:1(11Z)/24:0) => Cytidine monophosphate + CL(10:0/10:0/24:1(11Z)/24:0) + Hydrogen Ion; catalysed by Cardiolipin synthase (CMP-forming) (CRD1); EC 2.7.8.41
10. CL(10:0/10:0/24:1(11Z)/24:0) => CL(10:0/10:0/24:1(11Z)/24:0) (the change is not specified)
11. CL(10:0/10:0/24:1(11Z)/24:0) => 1-MLCL(0:0/16:0/16:0/16:0); catalysed by lipase Cldp1 (CENPK1137D_3078)
12. 1-MLCL(0:0/16:0/16:0/16:0) => 2-MLCL(16:0/16:0/16:0/0:0)
13. 2-MLCL(16:0/16:0/16:0/0:0) => 2-MLCL(16:0/16:0/16:0/0:0) (the change is not specified)
14. 2-MLCL(16:0/16:0/16:0/0:0) => CL(10:0/10:0/24:1(11Z)/24:0); catalysed by transacylase Taz1p (CENPK1137D_1833)

References
PMID 8196651, PMID 7961476, PMID 15210723, PMID 7476212, PMID 8789261, PMID 9169874, PMID 11544256, PMID 8196765, PMID 24374639, PMID 7608137, PMID 1332308, PMID 8972579, PMID 8203164

Pathway: Cardiolipin Biosynthesis CL(10:0/10:0/24:1(11Z)/24:0) (SMP0002916, PW003714)